One subsystem of Path2Models BMID000000141034, a genome-scale metabolic model of Desulfitobacterium hafniense (strain DCB-2 / DSM 10664): 6 reactions and 12 genes.
The model assigns no subsystems; reactions are grouped by the KEGG pathway of their KEGG reaction, so a group may be only a fragment of its pathway. Arrows are two-way because the pipeline did not curate directions.

1. ATP:D-glucose 6-phosphotransferase, EC 2.7.1.1, 2.7.1.2
   H(+) + beta-D-glucose 6-phosphate(2-) + ADP <-> ATP + D-glucopyranose  (intracellular)
   Genes: Dhaf_3171

2. dTDP-6-deoxy-L-talose:NADP+ 4-oxidoreductase, EC 1.1.1.133, 1.1.1.134
   H(+) + dTDP-4-dehydro-6-deoxy-L-mannose(2-) + NADPH <-> NADP(+) + dTDP-6-deoxy-beta-L-mannose  (intracellular)
   Genes: Dhaf_4467 or MetaCyc_GCV8_4552_MONOMER

3. dTDP-4-dehydro-6-deoxy-D-glucose 3,5-epimerase, EC 5.1.3.13
   dTDP-4-dehydro-6-deoxy-L-mannose(2-) <-> dTDP-4-dehydro-6-deoxy-alpha-D-glucose  (intracellular)
   Genes: Dhaf_4171 or Dhaf_4471 or MetaCyc_GCV8_4247_MONOMER or MetaCyc_GCV8_4556_MONOMER

4. dTDPglucose 4,6-hydro-lyase, EC 4.2.1.46
   H2O + dTDP-4-dehydro-6-deoxy-alpha-D-glucose <-> dTDP-alpha-D-glucose  (intracellular)
   Genes: Dhaf_4468 or MetaCyc_GCV8_4553_MONOMER

5. dTTP:alpha-D-glucose-1-phosphate thymidylyltransferase, EC 2.7.7.24, 2.7.7.33
   H(+) + diphosphate(3-) + dTDP-alpha-D-glucose <-> H(+) + dTTP(3-) + alpha-D-glucose 1-phosphate(2-)  (intracellular)
   Genes: Dhaf_4472 or MetaCyc_GCV8_4557_MONOMER

6. alpha-D-Glucose 1-phosphate 1,6-phosphomutase, EC 5.4.2.2, 5.4.2.5
   beta-D-glucose 6-phosphate(2-) <-> alpha-D-glucose 1-phosphate(2-)  (intracellular)
   Genes: Dhaf_2815

Subsystem: Streptomycin biosynthesis